One subsystem of SRR9205694.asm1 (Gibbons-Lab/2021_microbiome_course_data), a genome-scale metabolic model of an organism or community that the file does not name: 29 reactions and 36 genes.
The model file names no subsystems; reactions are grouped by the subsystem or pathway that their identifiers have in BiGG, VMH, KEGG or MetaCyc, so a group may be only a fragment of its pathway.

1. Alcohol dehydrogenase (ethanol, NADP), EC 1.1.1.1, 1.1.1.184, 1.1.1.2, 1.1.1.21, 1.1.1.71
   Ethanol + Nicotinamide adenine dinucleotide phosphate <-> Acetaldehyde + H+ + Nicotinamide adenine dinucleotide phosphate - reduced  (cytosol)
   Genes: k141_19_136
   KEGG R00746; MetaNetX MNXR95726

2. Enolase, EC 4.2.1.11
   D-Glycerate 2-phosphate <-> H2O + Phosphoenolpyruvate  (cytosol)
   Genes: k141_35_233
   Rhea 10164, 10165; KEGG R00658; MetaNetX MNXR97932

3. Pyruvate kinase, EC 2.7.1.40
   ADP + H+ + Phosphoenolpyruvate -> ATP + Pyruvate  (cytosol)
   Genes: k141_25_8 or k141_4_57
   Rhea 18157, 18158; KEGG R00200; MetaNetX MNXR103371

4. L-lactate dehydrogenase, EC 1.1.1.27
   L-Lactate + Nicotinamide adenine dinucleotide <-> H+ + Nicotinamide adenine dinucleotide - reduced + Pyruvate  (cytosol)
   Genes: k141_35_212
   Rhea 23444, 23445; KEGG R00703; MetaNetX MNXR101040

5. Pyruvate dehydrogenase, EC 1.2.1.51, 1.2.4.1, 1.8.1.4, 2.3.1.12
   Coenzyme A + Nicotinamide adenine dinucleotide + Pyruvate -> Acetyl-CoA + CO2 + Nicotinamide adenine dinucleotide - reduced  (cytosol)
   Genes: k141_29_1 or k141_44_172
   Rhea 28042, 28043; KEGG R00209; MetaNetX MNXR102425

6. Pyruvate-ferredoxin oxidoreductase, EC 1.2.7.1, 1.2.7.11
   Coenzyme A + 2 Oxidized ferredoxin + Pyruvate -> Acetyl-CoA + CO2 + 2 Reduced ferredoxin + H+  (cytosol)
   Genes: k141_4_28 or (k141_44_154 and k141_44_155 and k141_44_156 and k141_4_28)
   KEGG R01196; MetaNetX MNXR103066

7. Phosphoenolpyruvate synthase, EC 2.7.9.2
   ATP + H2O + Pyruvate -> AMP + 2 H+ + Phosphoenolpyruvate + Phosphate  (cytosol)
   Genes: k141_39_62
   Rhea 11364, 11365; KEGG R00199; MetaNetX MNXR103140

8. Glucose-1-phosphatase, EC 3.1.3.10
   D-Glucose 1-phosphate + H2O -> D-Glucose + Phosphate  (cytosol)
   Genes: k141_50_20
   Rhea 19933, 19934; KEGG R00304; MetaNetX MNXR99844

9. Aldose 1-epimerase (glucose)
   D-Glucose (glc__bD_c) <-> D-Glucose (glc__D_c)  (cytosol)
   Genes: k141_58_22
   MetaNetX MNXR138465

10. Hexokinase (D-glucose:ATP), EC 2.7.1.1, 2.7.1.2
   ATP + D-Glucose -> ADP + D-Glucose 6-phosphate + H+  (cytosol)
   Genes: k141_35_497 or k141_54_127
   Rhea 17825, 17826; KEGG R00299; MetaNetX MNXR100612

11. Glucose-6-phosphate phosphatase, EC 3.1.3.58, 3.1.3.9
   D-Glucose 6-phosphate + H2O -> D-Glucose + Phosphate  (cytosol)
   Genes: k141_50_20
   Rhea 16689, 16690; KEGG R00303; MetaNetX MNXR99912

12. Glucose-6-phosphate isomerase, EC 5.3.1.9
   D-Glucose 6-phosphate <-> D-Fructose 6-phosphate  (cytosol)
   Genes: k141_19_2
   MetaNetX MNXR102535

13. Fructose 6-phosphate aldolase, EC 4.1.2
   D-Fructose 6-phosphate <-> Dihydroxyacetone + Glyceraldehyde 3-phosphate  (cytosol)
   Genes: k141_55_1
   Rhea 28002, 28003; MetaNetX MNXR99075

14. Fructose-bisphosphate aldolase, EC 4.1.2.13
   D-Fructose 1,6-bisphosphate <-> Dihydroxyacetone phosphate + Glyceraldehyde 3-phosphate  (cytosol)
   Genes: k141_35_321 or k141_44_118
   Rhea 14729, 14730; KEGG R01068; MetaNetX MNXR99459

15. Triose-phosphate isomerase, EC 5.3.1.1
   Dihydroxyacetone phosphate <-> Glyceraldehyde 3-phosphate  (cytosol)
   Genes: k141_26_159 or k141_33_78
   Rhea 18585, 18586; KEGG R01015; MetaNetX MNXR104918

16. Glyceraldehyde-3-phosphate dehydrogenase, EC 1.2.1.12, 1.2.1.59
   Glyceraldehyde 3-phosphate + Nicotinamide adenine dinucleotide + Phosphate <-> 3-Phospho-D-glyceroyl phosphate + H+ + Nicotinamide adenine dinucleotide - reduced  (cytosol)
   Genes: k141_35_120
   Rhea 10300, 10301; KEGG R01061; MetaNetX MNXR100040

17. Phosphoglycerate kinase, EC 2.7.2.3
   3-Phospho-D-glycerate + ATP <-> 3-Phospho-D-glyceroyl phosphate + ADP  (cytosol)
   Genes: k141_33_78
   Rhea 14801, 14802; KEGG R01512; MetaNetX MNXR102538

18. Glucose 6 phosphate isomerase, EC 5.3.1.9
   Beta D glucose 6 phosphate <-> D-Fructose 6-phosphate  (cytosol)
   Genes: k141_19_2
   KEGG R03321; MetaNetX MNXR99910

19. Phosphofructokinase, EC 2.7.1.11
   ATP + D-Fructose 6-phosphate -> ADP + D-Fructose 1,6-bisphosphate + H+  (cytosol)
   Genes: k141_19_105 or k141_50_144 or (k141_19_105 and k141_50_144)
   Rhea 16109, 16110; MetaNetX MNXR102507

20. Fructose-bisphosphatase, EC 3.1.3.11
   D-Fructose 1,6-bisphosphate + H2O -> D-Fructose 6-phosphate + Phosphate  (cytosol)
   Genes: k141_4_34
   Rhea 11064, 11065; MetaNetX MNXR99465

21. Glucose-6-phosphateisomerase,glycosome
   Alpha-D-glucose 6 phosphate <-> D-Fructose 6-phosphate  (cytosol)
   Genes: k141_19_2

22. Phosphofructokinase (ppi-dependent, EC 2.7.1.90
   D-Fructose 1,6-bisphosphate + H+ + Phosphate -> D-Fructose 6-phosphate + Diphosphate  (cytosol)
   Genes: k141_50_144
   Rhea 13613, 13614; MetaNetX MNXR102512

23. Glucose-1-phosphatase, EC 3.1.3.10
   D-Glucose 1-phosphate + H2O -> D-Glucose + Phosphate  (periplasm)
   Genes: k141_49_29
   Rhea 19933, 19934; KEGG R00304; MetaNetX MNXR99844

24. Glycine-cleavage complex, EC 1.8.1.4
   Dihydrolipolprotein H2S2X + Nicotinamide adenine dinucleotide -> H+ + Lipoylprotein S2X + Nicotinamide adenine dinucleotide - reduced  (cytosol)
   Genes: k141_29_1 or k141_44_172 or (k141_29_1 and k141_44_172) or (k141_35_211 and k141_35_272 and k141_44_172)
   KEGG R03815; MetaNetX MNXR100069

25. Phosphoenolpyruvate carboxykinase (GTP), EC 4.1.1.32
   GTP + Oxaloacetate -> CO2 + GDP + Phosphoenolpyruvate  (cytosol)
   Genes: k141_35_461
   Rhea 10388, 10389; KEGG R00431; MetaNetX MNXR102487

26. Phosphoglucomutase, EC 5.4.2.2, 5.4.2.5
   D-Glucose 1-phosphate <-> Alpha-D-glucose 6 phosphate  (cytosol)
   Genes: k141_44_188
   Rhea 23536, 23537; KEGG R00959; MetaNetX MNXR102528

27. Phosphoglycerate mutase, EC 5.4.2.1, 5.4.2.11, 5.4.2.12
   D-Glycerate 2-phosphate <-> 3-Phospho-D-glycerate  (cytosol)
   Genes: k141_44_116 or k141_50_61
   Rhea 15901, 15902; KEGG R01518; MetaNetX MNXR102547

28. 1,4-alpha-glucan branching enzyme (glycogen -> bglycogen), EC 2.4.1.18
   Glycogen C6H10O5 -> Branching glycogen  (cytosol)
   Genes: k141_29_27 or k141_50_246
   MetaNetX MNXR100155

29. Glycogen debranching enzyme (bglycogen -> glycogen), EC 2.4.1.18
   Branching glycogen -> Glycogen C6H10O5  (cytosol)
   Genes: k141_26_187
   MetaNetX MNXR100155

Subsystem: Glycolysis / Gluconeogenesis